filtered-Reactions.tbl (DriesClose/Validation-PaRMMoSaHN): L-ascorbate biosynthesis VI (engineered pathway)
Organism: an organism or community that the file does not name
3 reactions and 3 genes.

- NADP + 2-Dehydro-D-gluconate ⇌ H+ + NADPH + 2,5-diketo-D-gluconate in the cytosol. 2-dehydro-D-gluconate:NADP+ 2-oxidoreductase (EC 1.1.1.274), encoded by MAHDIM_01965 or MAHDIM_07010 or MAHDIM_10890.
- H+ + NADPH + 2,5-diketo-D-gluconate ⇌ NADP + 2-Dehydro-L-gulonate in the cytosol. 2-dehydro-L-idonate:NADP+ 5-oxidoreductase (EC 1.1.1.274), encoded by MAHDIM_01965 or MAHDIM_07010 or MAHDIM_10890.
- NADP + 2-Dehydro-D-galactonate ⇌ H+ + NADPH + 2,5-diketo-D-gluconate in the cytosol. 2-dehydro-L-idonate:NADP+ 5-oxidoreductase (EC 1.1.1.274), encoded by MAHDIM_01965 or MAHDIM_07010 or MAHDIM_10890.

Genes: MAHDIM_01965, MAHDIM_07010, MAHDIM_10890